KBase model GCF_000092505.1: Glycine, serine and threonine metabolism
Organism: Leuconostoc kimchii IMSNU 11154
14 reactions and 16 genes.
The model file names no subsystems; reactions are grouped by the subsystem or pathway that their identifiers have in BiGG, VMH, KEGG or MetaCyc, so a group may be only a fragment of its pathway.

1. ATP:L-aspartate 4-phosphotransferase (rxn00337_c0), EC 2.7.2.4
   ATP + L-Aspartate ⇌ ADP + 4-Phospho-L-aspartate  (cytosol)
   Genes: LKI_RS10330
   KEGG R00480

2. L-Aspartate-4-semialdehyde:NADP+ oxidoreductase (phosphorylating) (rxn01643_c0), EC 1.2.1.11
   NADPH + H+ + 4-Phospho-L-aspartate → NADP + Phosphate + L-Aspartate4-semialdehyde  (cytosol)
   Genes: LKI_RS04490
   KEGG R02291

3. L-Homoserine:NAD+ oxidoreductase (rxn01301_c0), EC 1.1.1.3
   NAD + L-Homoserine ⇌ NADH + H+ + L-Aspartate4-semialdehyde  (cytosol)
   Genes: LKI_RS10340
   KEGG R01773

4. L-Homoserine:NADP+ oxidoreductase (rxn01302_c0), EC 1.1.1.3
   NADP + L-Homoserine ⇌ NADPH + H+ + L-Aspartate4-semialdehyde  (cytosol)
   Genes: LKI_RS10340
   KEGG R01775

5. 5,10-Methylenetetrahydrofolate:glycine hydroxymethyltransferase (rxn00692_c0), EC 2.1.2.1
   H2O + Glycine + 5-10-Methylenetetrahydrofolate ⇌ L-Serine + Tetrahydrofolate  (cytosol)
   Genes: LKI_RS10350
   KEGG R00945

6. L-serine hydro-lyase [adding 1-C-(indol-3-yl)glycerol 3-phosphate; L-tryptophan and glyceraldehyde-3-phosphate-forming] (rxn01964_c0), EC 4.2.1.20
   L-Serine + Indoleglycerol phosphate → H2O + L-Tryptophan + Glyceraldehyde3-phosphate  (cytosol)
   Genes: LKI_RS01490 and LKI_RS01470
   KEGG R02722

7. D-Glycerate:NADP+ 2-oxidoreductase (rxn01013_c0), EC 1.1.1.79, 1.1.1.81
   NADP + Glycerate ⇌ NADPH + H+ + Hydroxypyruvate  (cytosol)
   Genes: LKI_RS00765
   KEGG R01392

8. D-Glycerate:NAD+ 2-oxidoreductase (rxn01011_c0), EC 1.1.1.26, 1.1.1.29, 1.1.1.81
   NAD + Glycerate ⇌ NADH + H+ + Hydroxypyruvate  (cytosol)
   Genes: LKI_RS00765
   KEGG R01388

9. ATP:L-homoserine O-phosphotransferase (rxn01300_c0), EC 2.7.1.39
   ATP + L-Homoserine ⇌ ADP + H+ + O-Phospho-L-homoserine  (cytosol)
   Genes: LKI_RS10335
   KEGG R01771

10. O-phospho-L-homoserine phosphate-lyase (adding water;L-threonine-forming) (rxn01069_c0), EC 4.2.3.1, 4.2.99.2
   H2O + O-Phospho-L-homoserine → Phosphate + L-Threonine  (cytosol)
   Genes: LKI_RS10345
   KEGG R01466

11. 3-Phospho-D-glycerate:NAD+ 2-oxidoreductase (rxn01101_c0), EC 1.1.1.95
   NAD + 3-Phosphoglycerate ⇌ NADH + H+ + 3-Phosphonooxypyruvate  (cytosol)
   Genes: LKI_RS02490 and LKI_RS03195 and LKI_RS05750 and LKI_RS03970
   KEGG R01513

12. 3-Phosphoserine:2-oxoglutarate aminotransferase (rxn02914_c0), EC 2.6.1.52
   2-Oxoglutarate + phosphoserine ⇌ L-Glutamate + 3-Phosphonooxypyruvate  (cytosol)
   Genes: LKI_RS02495
   KEGG R04173

13. L-cystathionine cysteine-lyase (deaminating; 2-oxobutanoate-forming) (rxn00742_c0), EC 4.4.1.1
   H2O + Cystathionine → NH3 + L-Cysteine + 2-Oxobutyrate  (cytosol)
   Genes: LKI_RS03670 and LKI_RS03705
   KEGG R01001

14. Succinyl-CoA:glycine C-succinyl-transferase(decarboxylating) (rxn00599_c0), EC 2.3.1.37
   Glycine + H+ + Succinyl-CoA → CoA + CO2 + 5-Aminolevulinate  (cytosol)
   KEGG R00830